1912855.5 (emmamglass/ProbioticsAndWomensHealth): Fatty acid biosynthesis
Organism: Faecalimonas umbilicata
36 reactions and 15 genes.
The model file names no subsystems; reactions are grouped by the subsystem or pathway that their identifiers have in BiGG, VMH, KEGG or MetaCyc, so a group may be only a fragment of its pathway.
The model names genes by KEGG entries, such as rob:CK5_00750. These are probably homologs, not this organism's own genes.

- H2CO3 + ATP + Acetyl-CoA => Malonyl-CoA + ADP + Phosphate + H+ in the cytosol. ACCOACr (EC 6.4.1.2), encoded by rob:CK5_00750 or csci:HDCHBGLK_00604 or lfr:LC40_0226 or ote:Oter_1675.
- H+ + Malonyl-CoA + ACP <=> Malonyl-acyl-carrierprotein- + CoA in the cytosol. FabD (EC 2.3.1.39, 2.3.1.85, 2.3.1.86), encoded by rto:RTO_10400.
- Butyryl-ACP + Malonyl-acyl-carrierprotein- <=> CO2 + 3-Oxohexanoyl-[acp] + ACP in the cytosol. 3-oxo-hexanoyl-[acyl-carrier protein] synthase (EC 2.3.1.179, 2.3.1.180, 2.3.1.41), encoded by rob:CK5_00740.
- NADP + D-3-Hydroxyhexanoyl-[acp] <=> 3-Oxohexanoyl-[acp] + NADPH in the cytosol. 3-Hydroxyhexanoyl-[Acyl-Carrier Protein] Reductase (EC 1.1.1.100, 2.3.1.85, 2.3.1.86), encoded by rto:RTO_09370 or dwd:DSCW_59070 or rto:RTO_10390 or rgn:RGna_16070 or arf:AR1Y2_1285.
- Octanoyl-ACP + H2O <=> octanoate + H+ + ACP in the cytosol. Fatty-Acyl-Acp Hydrolase (N-C8:0) (EC 3.1.2.-, 3.1.2.14), encoded by rgn:RGna_09920.
- Decanoyl-ACP + H2O <=> Decanoate + H+ + ACP in the cytosol. Fatty-Acyl-Acp Hydrolase (N-C10:0) (EC 3.1.2.-, 3.1.2.14), encoded by rgn:RGna_09920.
- Dodecanoyl-ACP + H2O <=> ddca + H+ + ACP in the cytosol. 3.1.2.21-RXN (EC 3.1.2.14), encoded by rgn:RGna_09920.
- Myristoyl-ACP + Malonyl-acyl-carrierprotein- <=> CO2 + 3-oxohexadecanoyl-acp + ACP in the cytosol. 3-oxoacyl-[acyl-carrier-protein] synthase (EC 2.3.1.179, 2.3.1.180, 2.3.1.41), encoded by rob:CK5_00740.
- NADP + 2 H+ + R-3-hydroxypalmitoyl-acyl-carrierprotein- <=> 3-oxohexadecanoyl-acp + NADPH in the cytosol. (3R)-3-Hydroxypalmitoyl-[acyl-carrier-protein]:NADP+ oxidoreductase (EC 1.1.1.100, 2.3.1.85, 2.3.1.86), encoded by rto:RTO_09370 or dwd:DSCW_59070 or rto:RTO_10390 or rgn:RGna_16070 or arf:AR1Y2_1285.
- Octanoyl-ACP + Malonyl-acyl-carrierprotein- <=> CO2 + 3-oxodecanoyl-acp + ACP in the cytosol. 3-oxo-decanoyl-[acyl-carrier protein] synthase (EC 2.3.1.179, 2.3.1.180, 2.3.1.41), encoded by rob:CK5_00740.
- NADP + (R)-3-Hydroxydecanoyl-[acyl-carrier protein] <=> 3-oxodecanoyl-acp + NADPH + H+ in the cytosol. (3R)-3-Hydroxydecanoyl-[acyl-carrier-protein]:NADP+ oxidoreductase (EC 1.1.1.100, 2.3.1.85, 2.3.1.86), encoded by rto:RTO_09370 or dwd:DSCW_59070 or rto:RTO_10390 or rgn:RGna_16070 or arf:AR1Y2_1285.
- Dodecanoyl-ACP + Malonyl-acyl-carrierprotein- <=> CO2 + 3-oxotetradecanoyl-acp + ACP in the cytosol. Beta-Ketoacyl-Acp Synthetase (EC 2.3.1.179, 2.3.1.180, 2.3.1.41), encoded by rob:CK5_00740.
- NADP + HMA <=> 3-oxotetradecanoyl-acp + NADPH in the cytosol. 3-Oxo-Meristoyl-[Acyl-Carrier Protein] Reductase (EC 1.1.1.100, 2.3.1.85, 2.3.1.86), encoded by rto:RTO_09370 or dwd:DSCW_59070 or rto:RTO_10390 or rgn:RGna_16070 or arf:AR1Y2_1285.
- H+ + Hexanoyl-ACP + Malonyl-acyl-carrierprotein- <=> CO2 + 3-oxooctanoyl-acp + ACP in the cytosol. 3-oxo-octanoyl-[acyl-carrier protein] synthase (EC 2.3.1.179, 2.3.1.180, 2.3.1.41), encoded by rob:CK5_00740.
- NADP + (R)-3-Hydroxyoctanoyl-[acyl-carrier protein] <=> 3-oxooctanoyl-acp + NADPH + H+ in the cytosol. (3R)-3-Hydroxyoctanoyl-[acyl-carrier-protein]:NADP+ oxidoreductase (EC 1.1.1.100, 2.3.1.85, 2.3.1.86), encoded by rto:RTO_09370 or dwd:DSCW_59070 or rto:RTO_10390 or rgn:RGna_16070 or arf:AR1Y2_1285.
- Acetyl-ACP + Malonyl-acyl-carrierprotein- <=> CO2 + Acetoacetyl-ACP + ACP in the cytosol. Acetoacetyl-[Acyl-Carrier Protein] Synthase (EC 2.3.1.179, 2.3.1.180, 2.3.1.41), encoded by rob:CK5_00740.
- NADP + (R)-3-Hydroxybutanoyl-[acyl-carrier protein] <=> Acetoacetyl-ACP + NADPH in the cytosol. (3R)-3-Hydroxybutanoyl-[acyl-carrier protein]:NADP+ oxidoreductase (EC 1.1.1.100, 2.3.1.85, 2.3.1.86), encoded by rto:RTO_09370 or dwd:DSCW_59070 or rto:RTO_10390 or rgn:RGna_16070 or arf:AR1Y2_1285.
- Decanoyl-ACP + Malonyl-acyl-carrierprotein- <=> CO2 + 3-oxododecanoyl-acp + ACP in the cytosol. 3-oxo-dodecanoyl-[acyl-carrier protein] synthase (EC 2.3.1.179, 2.3.1.180, 2.3.1.41), encoded by rob:CK5_00740.
- NADP + D-3-Hydroxydodecanoyl-[acp] <=> 3-oxododecanoyl-acp + NADPH in the cytosol. 3-Oxo-Dodecanoyl-[Acyl-Carrier Protein] Reductase (EC 1.1.1.100, 2.3.1.85, 2.3.1.86), encoded by rto:RTO_09370 or dwd:DSCW_59070 or rto:RTO_10390 or rgn:RGna_16070 or arf:AR1Y2_1285.
- H+ + hexadecanoyl-acp + Malonyl-acyl-carrierprotein- <=> 3-Oxostearoyl-[acp] + CO2 + ACP in the cytosol. 3-Oxoacyl-[Acyl-Carrier-Protein] Synthase Homolog (EC 2.3.1.-, 2.3.1.179, 2.3.1.41), encoded by rob:CK5_00740.
- CoA + H+ + hexadecanoyl-acp <=> Palmitoyl-CoA + ACP in the cytosol. [Acyl-Carrier-Protein] Acetyltransferase, no gene assigned.
- (R)-3-Hydroxyoctanoyl-[acyl-carrier protein] <=> (2E)-Octenoyl-[acp] + H2O in the cytosol. Fatty-Acid Synthase (EC 2.3.1.85, 2.3.1.86, 4.2.1.58), encoded by rum:CK1_15640.
- NAD + Octanoyl-ACP <=> NADH + H+ + (2E)-Octenoyl-[acp] in the cytosol. Trans Oct-2-Enoyl-[Acp] Reductase (EC 1.3.1.9, 2.3.1.86), encoded by csci:HDCHBGLK_00610.
- D-3-Hydroxyhexanoyl-[acp] <=> (2E)-Hexenoyl-[acp] + H2O in the cytosol. Fatty-Acid Synthase (EC 2.3.1.85, 2.3.1.86, 4.2.1.58), encoded by rum:CK1_15640.
- Hexanoyl-ACP + NAD <=> NADH + H+ + (2E)-Hexenoyl-[acp] in the cytosol. Trans Hex-2-Enoyl-[Acp]-Reductase (EC 1.3.1.9, 2.3.1.86), encoded by csci:HDCHBGLK_00610.
- (R)-3-Hydroxydecanoyl-[acyl-carrier protein] <=> (2E)-Decenoyl-[acp] + H2O + H+ in the cytosol. Fatty-Acid Synthase (EC 2.3.1.85, 2.3.1.86, 4.2.1.58), encoded by rum:CK1_15640.
- NAD + Decanoyl-ACP <=> NADH + 2 H+ + (2E)-Decenoyl-[acp] in the cytosol. 2enoyl-acp reductase (c10:0) (EC 1.3.1.9, 2.3.1.86), encoded by csci:HDCHBGLK_00610.
- (R)-3-Hydroxybutanoyl-[acyl-carrier protein] <=> But-2-enoyl-[acyl-carrier protein] + H2O in the cytosol. Crotonoyl-[Acyl-Carrier-Protein] Hydratase (EC 4.2.1.58), encoded by rum:CK1_15640.
- Butyryl-ACP + NAD <=> NADH + 2 H+ + But-2-enoyl-[acyl-carrier protein] in the cytosol. 2enoyl-acp reductase (c4:0) (EC 1.3.1.9, 2.3.1.86), encoded by csci:HDCHBGLK_00610.
- D-3-Hydroxydodecanoyl-[acp] <=> (2E)-Dodecenoyl-[acp] + H2O in the cytosol. Fatty-Acid Synthase (EC 2.3.1.85, 2.3.1.86, 4.2.1.58), encoded by rum:CK1_15640.
- NAD + Dodecanoyl-ACP <=> NADH + 2 H+ + (2E)-Dodecenoyl-[acp] in the cytosol. Trans Dodec-2-Enoyl-[Acp] Reductase (EC 1.3.1.9, 2.3.1.86), encoded by csci:HDCHBGLK_00610.
- HMA <=> (2E)-Tetradecenoyl-[acp] + H2O in the cytosol. Fatty-Acid Synthase (EC 2.3.1.85, 2.3.1.86, 4.2.1.59), encoded by rum:CK1_15640.
- NAD + Myristoyl-ACP <=> NADH + 2 H+ + (2E)-Tetradecenoyl-[acp] in the cytosol. C-acyltransferase(decarboxylating, oxoacyl- and enoyl-reducing) (EC 1.3.1.9, 2.3.1.86), encoded by csci:HDCHBGLK_00610.
- R-3-hydroxypalmitoyl-acyl-carrierprotein- + 2 H+ <=> (2E)-Hexadecenoyl-[acp] + H2O in the cytosol. Fatty-Acid Synthase (EC 2.3.1.85, 2.3.1.86, 4.2.1.61), encoded by rum:CK1_15640.
- hexadecanoyl-acp + NAD <=> NADH + H+ + (2E)-Hexadecenoyl-[acp] in the cytosol. 2enoyl-acp reductase (c16:0) (EC 1.3.1.9, 2.3.1.86), encoded by csci:HDCHBGLK_00610.
- Palmitate + ATP + CoA => Palmitoyl-CoA + PPi + AMP + H+ in the cytosol. Acyl-Coenzyme A Ligase (EC 6.2.1.3), encoded by bgm:CAL15_20670.

Genes: rob:CK5_00750, csci:HDCHBGLK_00604, lfr:LC40_0226, ote:Oter_1675, rgn:RGna_09920, rum:CK1_15640, rto:RTO_10400, bgm:CAL15_20670, rto:RTO_09370, dwd:DSCW_59070, rto:RTO_10390, rgn:RGna_16070, arf:AR1Y2_1285, csci:HDCHBGLK_00610, rob:CK5_00740